Organism: Homo sapiens
Category: Metabolite Pathway / Metabolic

Summary
A triglyceride (TG, triacylglycerol, TAG, or triacylglyceride) is an ester derived from glycerol and three fatty acids. Triglycerides are the main constituents of body fat in humans and other animals, as well as vegetable fat. They are also present in the blood to enable the bidirectional transference of adipose fat and blood glucose from the liver, and are a major component of human skin oils. (Wikipedia) De novo biosynthesis of triglycerides is also known as the phosphatidic acid pathway, and it is mainly associated with the liver and adipose tissue. All membrane-localized enzymes are coloured dark green in the image. First, dihydroxyacetone phosphate (or glycerone phosphate) from glycolysis is used by the cytosolic enzyme glycerol-3-phosphate dehydrogenase [NAD(+)] to synthesize sn-glycerol 3-phosphate. Second, the mitochondrial outer membrane enzyme glycerol-3-phosphate acyltransferase esterifies an acyl-group to the sn-1 position of sn-glycerol 3-phosphate to form 1-acyl-sn-glycerol 3-phosphate (lysophosphatidic acid or LPA). The next three steps are localized to the endoplasmic reticulum membrane. The enzyme 1-acyl-sn-glycerol-3-phosphate acyltransferase converts LPA into phosphatidic acid (1,2-diacyl-sn-glycerol 3-phosphate) by esterifying an acyl-group to the sn-2 position of the glycerol backbone. Next, magnesium-dependent phosphatidate phosphatase catalyzes the conversion of phosphatidic acid into diacylglycerol. Last, the enzyme diacylglycerol O-acyltransferase synthesizes triacylglycerol from diacylglycerol and a fatty acyl-CoA.

Reactions and transport
1. NADH + Dihydroxyacetone phosphate + Hydrogen Ion => NAD + Glycerol 3-phosphate; enzyme: Glycerol-3-phosphate dehydrogenase [NAD(+)], cytoplasmic (GPD1)
2. Myristoleoyl-CoA + Glycerol 3-phosphate => Coenzyme A + LPA(14:1(9Z)/0:0); enzyme: Glycerol-3-phosphate acyltransferase 1, mitochondrial (GPAM)
3. Myristoleoyl-CoA + LPA(14:1(9Z)/0:0) => Coenzyme A + PA(14:1(9Z)/14:1(9Z)); enzyme: 1-acyl-sn-glycerol-3-phosphate acyltransferase alpha (AGPAT1)
4. Water + PA(14:1(9Z)/14:1(9Z)) => DG(14:1(9Z)/14:1(9Z)/0:0) + Phosphate; enzyme: Phosphatidate phosphatase LPIN1 (LPIN1)
5. Eicosapentaenoyl-CoA + DG(14:1(9Z)/14:1(9Z)/0:0) => Coenzyme A + TG(14:1(9Z)/14:1(9Z)/20:5(5Z,8Z,11Z,14Z,17Z)); enzyme: Diacylglycerol O-acyltransferase 1 (DGAT1)

Linked pathways
Glycolysis via Dihydroxyacetone phosphate

Proteins
Glycerol-3-phosphate acyltransferase 1, mitochondrial (GPAM, Q9HCL2); Glycerol-3-phosphate dehydrogenase [NAD(+)], cytoplasmic (GPD1, P21695); 1-acyl-sn-glycerol-3-phosphate acyltransferase alpha (AGPAT1, Q99943); Diacylglycerol O-acyltransferase 1 (DGAT1, O75907); Phosphatidate phosphatase LPIN1 (LPIN1, Q14693)

Metabolites
Coenzyme A; DG(14:1(9Z)/14:1(9Z)/0:0); Dihydroxyacetone phosphate; Eicosapentaenoyl-CoA; Glycerol 3-phosphate; Hydrogen Ion; LPA(14:1(9Z)/0:0); Myristoleoyl-CoA; NAD; NADH; PA(14:1(9Z)/14:1(9Z)); Phosphate; TG(14:1(9Z)/14:1(9Z)/20:5(5Z,8Z,11Z,14Z,17Z)); Water

References
PMID 18238778, PMID 21873652, PMID 16214399, PMID 8944226, PMID 24549054, PMID 7772607, PMID 14702039, PMID 17974005

Pathway: De Novo Triacylglycerol Biosynthesis TG(14:1(9Z)/14:1(9Z)/20:5(5Z,8Z,11Z,14Z,17Z)) (SMP0020796, PW021671)